SRR9205683.asm1 (Gibbons-Lab/2021_microbiome_course_data): Fatty acid activation
Organism: an organism or community that the file does not name
7 reactions and 7 genes.
The model file names no subsystems; reactions are grouped by the subsystem or pathway that their identifiers have in BiGG, VMH, KEGG or MetaCyc, so a group may be only a fragment of its pathway.

1. Fatty acid  CoA ligase  hexadecanoate, EC 6.2.1.3
   ATP + CoA + Hexadecanoate (n-C16:0) → AMP + Palmitoyl-CoA (n-C16:0CoA) + Diphosphate  (cytosol)
   Genes: k141_0_91 or k141_16_114 or k141_19_34 or k141_41_64 or k141_70_170 or k141_85_7 or k141_89_49

2. Fatty acid  CoA ligase  hexadecenoate
   ATP + CoA + Hexadecenoate (n-C16:1) → AMP + Hexadecenoyl-CoA (n-C16:1CoA) + Diphosphate  (cytosol)
   Genes: k141_0_91 or k141_16_114 or k141_19_34 or k141_41_64 or k141_70_170 or k141_89_49

3. Fatty acid  CoA ligase  octadecanoate, EC 6.2.1.3
   ATP + CoA + Octadecanoate (n-C18:0) → AMP + Diphosphate + Stearoyl-CoA (n-C18:0CoA)  (cytosol)
   Genes: k141_16_114 or k141_19_34 or k141_41_64 or k141_70_170 or k141_89_49

4. Fatty acid  CoA ligase  octadecenoate
   ATP + CoA + Octadecenoate (n-C18:1) → AMP + Octadecenoyl-CoA (n-C18:1CoA) + Diphosphate  (cytosol)
   Genes: k141_0_91 or k141_16_114 or k141_19_34 or k141_41_64 or k141_70_170 or k141_85_7 or k141_89_49

5. Fatty-acid--CoA ligase
   ATP + CoA + Vaccenic acid → AMP + Diphosphate + Vaccenyl coenzyme A  (cytosol)
   Genes: k141_19_34 or k141_70_170

6. Linoleic acid:CoA ligase (AMP-forming), EC 6.2.1.3
   ATP + CoA + Linoleic acid (all cis C18:2) n-6 → AMP + Linoleic coenzyme A + Diphosphate  (cytosol)
   Genes: k141_16_114 or k141_19_34 or k141_41_64 or k141_70_170

7. Fatty-acid--CoA ligase (octanoate), EC 6.2.1.3
   ATP + CoA + Octanoate (n-C8:0) → AMP + Octanoyl-CoA (n-C8:0CoA) + Diphosphate  (cytosol)
   Genes: k141_16_114 or k141_19_34 or k141_41_64 or k141_70_170 or k141_85_7

Genes: k141_0_91, k141_16_114, k141_19_34, k141_41_64, k141_70_170, k141_85_7, k141_89_49